# De Novo Triacylglycerol Biosynthesis TG(14:1(9Z)/20:0/20:2(11Z,14Z)) (SMP0032547, PW033447)

Organism: Homo sapiens
Category: Metabolic

## Summary
A triglyceride (TG, triacylglycerol, TAG, or triacylglyceride) is an ester derived from glycerol and three fatty acids. Triglycerides are the main constituents of body fat in humans and other animals, as well as vegetable fat. They are also present in the blood to enable the bidirectional transference of adipose fat and blood glucose from the liver, and are a major component of human skin oils. (Wikipedia) De novo biosynthesis of triglycerides is also known as the phosphatidic acid pathway, and it is mainly associated with the liver and adipose tissue. All membrane-localized enzymes are coloured dark green in the image. First, dihydroxyacetone phosphate (or glycerone phosphate) from glycolysis is used by the cytosolic enzyme glycerol-3-phosphate dehydrogenase [NAD(+)] to synthesize sn-glycerol 3-phosphate. Second, the mitochondrial outer membrane enzyme glycerol-3-phosphate acyltransferase esterifies an acyl-group to the sn-1 position of sn-glycerol 3-phosphate to form 1-acyl-sn-glycerol 3-phosphate (lysophosphatidic acid or LPA). The next three steps are localized to the endoplasmic reticulum membrane. The enzyme 1-acyl-sn-glycerol-3-phosphate acyltransferase converts LPA into phosphatidic acid (1,2-diacyl-sn-glycerol 3-phosphate) by esterifying an acyl-group to the sn-2 position of the glycerol backbone. Next, magnesium-dependent phosphatidate phosphatase catalyzes the conversion of phosphatidic acid into diacylglycerol. Last, the enzyme diacylglycerol O-acyltransferase synthesizes triacylglycerol from diacylglycerol and a fatty acyl-CoA.

## Reactions and transport
1. NADH + Dihydroxyacetone phosphate + Hydrogen Ion => NAD + Glycerol 3-phosphate; catalyst: Glycerol-3-phosphate dehydrogenase [NAD(+)], cytoplasmic (GPD1)
2. Myristoleoyl-CoA + Glycerol 3-phosphate => Coenzyme A + LPA(14:1(9Z)/0:0); catalyst: Glycerol-3-phosphate acyltransferase 1, mitochondrial (GPAM)
3. Eicosanoyl-CoA + LPA(14:1(9Z)/0:0) => Coenzyme A + PA(14:1(9Z)/20:0); catalyst: 1-acyl-sn-glycerol-3-phosphate acyltransferase alpha (AGPAT1)
4. PA(14:1(9Z)/20:0) + Water => DG(14:1(9Z)/20:0/0:0) + Phosphate; catalyst: Phosphatidate phosphatase LPIN1 (LPIN1)
5. DG(14:1(9Z)/20:0/0:0) + Eicosadienoyl-CoA => Coenzyme A + TG(14:1(9Z)/20:0/20:2(11Z,14Z)); catalyst: Diacylglycerol O-acyltransferase 1 (DGAT1)

## Linked pathways
Glycolysis via Dihydroxyacetone phosphate

## Proteins
Glycerol-3-phosphate acyltransferase 1, mitochondrial (GPAM, Q9HCL2); Glycerol-3-phosphate dehydrogenase [NAD(+)], cytoplasmic (GPD1, P21695); 1-acyl-sn-glycerol-3-phosphate acyltransferase alpha (AGPAT1, Q99943); Diacylglycerol O-acyltransferase 1 (DGAT1, O75907); Phosphatidate phosphatase LPIN1 (LPIN1, Q14693)

## Metabolites
Coenzyme A; DG(14:1(9Z)/20:0/0:0); Dihydroxyacetone phosphate; Eicosadienoyl-CoA; Eicosanoyl-CoA; Glycerol 3-phosphate; Hydrogen Ion; LPA(14:1(9Z)/0:0); Myristoleoyl-CoA; NAD; NADH; PA(14:1(9Z)/20:0); Phosphate; TG(14:1(9Z)/20:0/20:2(11Z,14Z)); Water

## References
PMID 18238778, PMID 21873652, PMID 16214399, PMID 8944226, PMID 24549054, PMID 7772607, PMID 14702039, PMID 17974005